A KEGG organism pathway
Organism: Colletotrichum destructivum (Eukaryotes > Fungi > Ascomycetes > Sordariomycetes) (part 2 of 10)
The steps and any description are KEGG's general ones. This genome's genes are matched to them by orthology.

Reaction sequence 8 (genes listed for only part of it):
7. 5-Carboxyamino-1-(5-phospho-D-ribosyl)imidazole <=> 1-(5-Phospho-D-ribosyl)-5-amino-4-imidazolecarboxylate. Reaction R07405. No gene is listed for this step.
Alternative to steps 6-7: Aminoimidazole ribotide <=> 1-(5-Phospho-D-ribosyl)-5-amino-4-imidazolecarboxylate. 1-(5-Phospho-D-ribosyl)-5-amino-4-imidazolecarboxylate <=> Aminoimidazole ribotide + CO2 (R04209, EC 4.1.1.21). Catalysed by phosphoribosylaminoimidazole carboxylase: CDEST_02885 (87939388).
8. 1-(5-Phospho-D-ribosyl)-5-amino-4-imidazolecarboxylate <=> 1-(5'-Phosphoribosyl)-5-amino-4-(N-succinocarboxamide)-imidazole. ATP + 1-(5-Phospho-D-ribosyl)-5-amino-4-imidazolecarboxylate + L-Aspartate <=> ADP + Orthophosphate + 1-(5'-Phosphoribosyl)-5-amino-4-(N-succinocarboxamide)-imidazole (R04591, EC 6.3.2.6). Catalysed by phosphoribosylaminoimidazole-succinocarboxamide synthase: CDEST_07888 (87944391).
9. 1-(5'-Phosphoribosyl)-5-amino-4-(N-succinocarboxamide)-imidazole <=> 1-(5'-Phosphoribosyl)-5-amino-4-imidazolecarboxamide. 1-(5'-Phosphoribosyl)-5-amino-4-(N-succinocarboxamide)-imidazole <=> Fumarate + 1-(5'-Phosphoribosyl)-5-amino-4-imidazolecarboxamide (R04559, EC 4.3.2.2). Catalysed by adenylosuccinate lyase: CDEST_09017 (87945520).
10. 1-(5'-Phosphoribosyl)-5-amino-4-imidazolecarboxamide <=> 1-(5'-Phosphoribosyl)-5-formamido-4-imidazolecarboxamide. 10-Formyltetrahydrofolate + 1-(5'-Phosphoribosyl)-5-amino-4-imidazolecarboxamide <=> Tetrahydrofolate + 1-(5'-Phosphoribosyl)-5-formamido-4-imidazolecarboxamide (R04560, EC 2.1.2.3). Catalysed by phosphoribosylaminoimidazolecarboxamide formyltransferase / IMP cyclohydrolase: CDEST_02735 (87939238).
11. 1-(5'-Phosphoribosyl)-5-formamido-4-imidazolecarboxamide <=> IMP. IMP + H2O <=> 1-(5'-Phosphoribosyl)-5-formamido-4-imidazolecarboxamide (R01127, EC 3.5.4.10). Catalysed by phosphoribosylaminoimidazolecarboxamide formyltransferase / IMP cyclohydrolase: CDEST_02735.

Reaction sequence 9:
1. alpha-D-Glucose <=> alpha-D-Glucose 6-phosphate. ATP + alpha-D-Glucose <=> ADP + alpha-D-Glucose 6-phosphate (R01786, EC 2.7.1.1). Catalysed by hexokinase: CDEST_02984 (87939487), CDEST_04270 (87940773), CDEST_07810 (87944313), CDEST_08791 (87945294).
2. alpha-D-Glucose 6-phosphate <=> D-Fructose 6-phosphate. Reaction R13199 (CDEST_10606), as in step 9 of reaction sequence 4.
3. D-Fructose 6-phosphate <=> D-Fructose 1,6-bisphosphate. ATP + D-Fructose 6-phosphate <=> ADP + D-Fructose 1,6-bisphosphate (R00756, EC 2.7.1.11). Catalysed by 6-phosphofructokinase 1: CDEST_08281 (87944784).
4. D-Fructose 1,6-bisphosphate <=> Glycerone phosphate + D-Glyceraldehyde 3-phosphate (R01068, EC 4.1.2.13). Catalysed by fructose-bisphosphate aldolase, class II: CDEST_11299 (87947799), CDEST_12615 (87949115), CDEST_12778 (87949278).
5. Glycerone phosphate <=> D-Glyceraldehyde 3-phosphate. D-Glyceraldehyde 3-phosphate <=> Glycerone phosphate (R01015, EC 5.3.1.1). Catalysed by triosephosphate isomerase (TIM): CDEST_00632 (87937135), CDEST_10427 (87946929).
6. D-Glyceraldehyde 3-phosphate <=> 3-Phospho-D-glyceroyl phosphate. D-Glyceraldehyde 3-phosphate + Orthophosphate + NAD+ <=> 3-Phospho-D-glyceroyl phosphate + NADH + H+ (R01061, EC 1.2.1.12). Catalysed by glyceraldehyde 3-phosphate dehydrogenase (phosphorylating): CDEST_06731 (87943234).
7. 3-Phospho-D-glyceroyl phosphate <=> 3-Phospho-D-glycerate. ATP + 3-Phospho-D-glycerate <=> ADP + 3-Phospho-D-glyceroyl phosphate (R01512, EC 2.7.2.3). Catalysed by phosphoglycerate kinase: CDEST_02219 (87938722).
8. 3-Phospho-D-glycerate <=> 2-Phospho-D-glycerate. 2-Phospho-D-glycerate <=> 3-Phospho-D-glycerate (R01518, EC 5.4.2.12). Catalysed by 2,3-bisphosphoglycerate-independent phosphoglycerate mutase: CDEST_03609 (87940112).
9. 2-Phospho-D-glycerate <=> Phosphoenolpyruvate. 2-Phospho-D-glycerate <=> Phosphoenolpyruvate + H2O (R00658, EC 4.2.1.11). Catalysed by enolase 1/2/3: CDEST_03327 (87939830).
10. Phosphoenolpyruvate <=> Pyruvate. ATP + Pyruvate <=> ADP + Phosphoenolpyruvate (R00200, EC 2.7.1.40). Catalysed by pyruvate kinase: CDEST_12867 (87949367).

Reaction sequence 10:
1. L-Leucine <=> 4-Methyl-2-oxopentanoate. L-Leucine + 2-Oxoglutarate <=> 4-Methyl-2-oxopentanoate + L-Glutamate (R01090, EC 2.6.1.42). Catalysed by branched-chain amino acid aminotransferase: CDEST_09393, CDEST_11152, CDEST_13192, CDEST_14223, CDEST_14343.
2. 4-Methyl-2-oxopentanoate + Enzyme N6-(lipoyl)lysine => [Dihydrolipoyllysine-residue (2-methylpropanoyl)transferase] S-(3-methylbutanoyl)dihydrolipoyllysine. 4-Methyl-2-oxopentanoate + Thiamin diphosphate <=> 3-Methyl-1-hydroxybutyl-ThPP + CO2 (R07601, EC 1.2.4.4). Catalysed by 2-oxoisovalerate dehydrogenase E1 component subunit alpha: CDEST_08801 (87945304); 2-oxoisovalerate dehydrogenase E1 component subunit beta: CDEST_08767 (87945270). Then: 3-Methyl-1-hydroxybutyl-ThPP + Enzyme N6-(lipoyl)lysine <=> [Dihydrolipoyllysine-residue (2-methylpropanoyl)transferase] S-(3-methylbutanoyl)dihydrolipoyllysine + Thiamin diphosphate (R07602, EC 1.2.4.4). Catalysed by 2-oxoisovalerate dehydrogenase E1 component subunit alpha: CDEST_08801; 2-oxoisovalerate dehydrogenase E1 component subunit beta: CDEST_08767.
3. [Dihydrolipoyllysine-residue (2-methylpropanoyl)transferase] S-(3-methylbutanoyl)dihydrolipoyllysine <=> 3-Methylbutanoyl-CoA + Enzyme N6-(dihydrolipoyl)lysine. 3-Methylbutanoyl-CoA + Enzyme N6-(dihydrolipoyl)lysine <=> CoA + [Dihydrolipoyllysine-residue (2-methylpropanoyl)transferase] S-(3-methylbutanoyl)dihydrolipoyllysine (R04097, EC 2.3.1.168). Catalysed by 2-oxoisovalerate dehydrogenase E2 component (dihydrolipoyl transacylase): CDEST_02740 (87939243).
4. Enzyme N6-(dihydrolipoyl)lysine <=> Enzyme N6-(lipoyl)lysine. Reaction R07618 (CDEST_03375), as in step 6 of reaction sequence 3.
5. From the product of step 3: 3-Methylbutanoyl-CoA <=> 3-Methylcrotonyl-CoA. 3-Methylbutanoyl-CoA + FAD <=> 3-Methylcrotonyl-CoA + FADH2 (R04095, EC 1.3.8.4, 1.3.8.7). Catalysed by acyl-CoA dehydrogenase: CDEST_04796 (87941299), CDEST_10408 (87946910); isovaleryl-CoA dehydrogenase: CDEST_08112 (87944615).
6. 3-Methylcrotonyl-CoA <=> 3-Methylglutaconyl-CoA. ATP + 3-Methylcrotonyl-CoA + HCO3- <=> ADP + Orthophosphate + 3-Methylglutaconyl-CoA (R04138, EC 6.4.1.4). Catalysed by 3-methylcrotonyl-CoA carboxylase alpha subunit: CDEST_07629 (87944132); 3-methylcrotonyl-CoA carboxylase beta subunit: CDEST_08111 (87944614).
7. 3-Methylglutaconyl-CoA <=> (S)-3-Hydroxy-3-methylglutaryl-CoA. (S)-3-Hydroxy-3-methylglutaryl-CoA <=> 3-Methylglutaconyl-CoA + H2O (R02085, EC 4.2.1.18). Catalysed by methylglutaconyl-CoA hydratase: CDEST_03673 (87940176).
8. (S)-3-Hydroxy-3-methylglutaryl-CoA <=> Acetoacetate. (S)-3-Hydroxy-3-methylglutaryl-CoA <=> Acetyl-CoA + Acetoacetate (R01360, EC 4.1.3.4). Catalysed by hydroxymethylglutaryl-CoA lyase: CDEST_06964 (87943467), CDEST_12377 (87948877).

Reaction sequence 11 (genes listed for only part of it):
1. L-Aspartate <=> 4-Phospho-L-aspartate. ATP + L-Aspartate <=> ADP + 4-Phospho-L-aspartate (R00480, EC 2.7.2.4). Catalysed by aspartate kinase: CDEST_04965 (87941468), CDEST_11464 (87947964).
2. 4-Phospho-L-aspartate <=> L-Aspartate 4-semialdehyde. L-Aspartate 4-semialdehyde + Orthophosphate + NADP+ <=> 4-Phospho-L-aspartate + NADPH + H+ (R02291, EC 1.2.1.11). Catalysed by aspartate-semialdehyde dehydrogenase: CDEST_14594 (87951094).
3. L-Aspartate 4-semialdehyde <=> L-Homoserine. L-Homoserine + NAD+ <=> L-Aspartate 4-semialdehyde + NADH + H+ (R01773, EC 1.1.1.3). Catalysed by homoserine dehydrogenase: CDEST_11230 (87947730). Alternatively: L-Homoserine + NADP+ <=> L-Aspartate 4-semialdehyde + NADPH + H+ (R01775, EC 1.1.1.3). Catalysed by homoserine dehydrogenase: CDEST_11230.
4. L-Homoserine <=> O-Succinyl-L-homoserine. Succinyl-CoA + L-Homoserine <=> CoA + O-Succinyl-L-homoserine (R01777, EC 2.3.1.46). Catalysed by homoserine O-acetyltransferase/O-succinyltransferase: CDEST_08623 (87945126), CDEST_11465 (87947965).
5. O-Succinyl-L-homoserine <=> L-Cystathionine. O-Succinyl-L-homoserine + L-Cysteine <=> L-Cystathionine + Succinate (R03260, EC 2.5.1.48). Catalysed by cystathionine gamma-synthase: CDEST_02987 (87939490), CDEST_10147 (87946649).
6. From the product of step 3: L-Homoserine <=> O-Phospho-L-homoserine. ATP + L-Homoserine <=> ADP + O-Phospho-L-homoserine (R01771, EC 2.7.1.39). Catalysed by homoserine kinase: CDEST_13200 (87949700).
7. O-Phospho-L-homoserine <=> L-Cystathionine. Reaction R13363. No gene is listed for this step.
8. L-Cystathionine <=> L-Homocysteine. L-Cystathionine + H2O <=> L-Homocysteine + Ammonia + Pyruvate (R01286, EC 4.4.1.13). Catalysed by cysteine-S-conjugate beta-lyase: CDEST_05077 (87941580).
9. L-Homocysteine <=> L-Methionine. 5-Methyltetrahydropteroyltri-L-glutamate + L-Homocysteine <=> Tetrahydropteroyltri-L-glutamate + L-Methionine (R04405, EC 2.1.1.14). Catalysed by 5-methyltetrahydropteroyltriglutamate--homocysteine methyltransferase: CDEST_03135 (87939638).

Reaction sequence 12:
1. ADP <=> dADP. dADP + Thioredoxin disulfide + H2O <=> Thioredoxin + ADP (R02017, EC 1.17.4.1). Catalysed by ribonucleoside-diphosphate reductase subunit M1: CDEST_06558 (87943061); ribonucleoside-diphosphate reductase subunit M2: CDEST_00784 (87937287).
2. dADP <=> dATP. ATP + dADP <=> ADP + dATP (R01137, EC 2.7.4.6). Catalysed by nucleoside-diphosphate kinase: CDEST_04398 (87940901).
3. New starting compound: GDP <=> dGDP. dGDP + Thioredoxin disulfide + H2O <=> GDP + Thioredoxin (R02019, EC 1.17.4.1). Catalysed by ribonucleoside-diphosphate reductase subunit M1: CDEST_06558; ribonucleoside-diphosphate reductase subunit M2: CDEST_00784.
4. dGDP <=> dGTP. ATP + dGDP <=> ADP + dGTP (R01857, EC 2.7.4.6). Catalysed by nucleoside-diphosphate kinase: CDEST_04398.
5. New starting compound: CDP <=> dCDP. dCDP + Thioredoxin disulfide + H2O <=> Thioredoxin + CDP (R02024, EC 1.17.4.1). Catalysed by ribonucleoside-diphosphate reductase subunit M1: CDEST_06558; ribonucleoside-diphosphate reductase subunit M2: CDEST_00784.
6. dCDP <=> dCTP. ATP + dCDP <=> ADP + dCTP (R02326, EC 2.7.4.6). Catalysed by nucleoside-diphosphate kinase: CDEST_04398.
7. New starting compound: UDP <=> dUDP. dUDP + Thioredoxin disulfide + H2O <=> Thioredoxin + UDP (R02018, EC 1.17.4.1). Catalysed by ribonucleoside-diphosphate reductase subunit M1: CDEST_06558; ribonucleoside-diphosphate reductase subunit M2: CDEST_00784.
8. dUDP <=> dUTP. ATP + dUDP <=> ADP + dUTP (R02331, EC 2.7.4.6). Catalysed by nucleoside-diphosphate kinase: CDEST_04398.

Reaction sequence 13 (genes listed for only part of it):
1. L-Methionine <=> S-Adenosyl-L-methionine. Orthophosphate + Diphosphate + S-Adenosyl-L-methionine <=> ATP + L-Methionine + H2O (R00177, EC 2.5.1.6). Catalysed by S-adenosylmethionine synthetase: CDEST_09928 (87946430).
2. S-Adenosyl-L-methionine <=> S-Adenosylmethioninamine. S-Adenosyl-L-methionine + H+ <=> S-Adenosylmethioninamine + CO2 (R00178, EC 4.1.1.50). Catalysed by S-adenosylmethionine decarboxylase: CDEST_04097 (87940600).
3. S-Adenosylmethioninamine <=> 5'-Methylthioadenosine. S-Adenosylmethioninamine + Putrescine <=> 5'-Methylthioadenosine + Spermidine (R01920, EC 2.5.1.16). Catalysed by spermidine synthase: CDEST_13576 (87950076).
4. 5'-Methylthioadenosine <=> 5-Methylthio-D-ribose. Reaction R01401. No gene is listed for this step.
5. 5-Methylthio-D-ribose <=> S-Methyl-5-thio-D-ribose 1-phosphate. Reaction R04143. No gene is listed for this step.
Alternative to steps 4-5: 5'-Methylthioadenosine <=> S-Methyl-5-thio-D-ribose 1-phosphate. 5'-Methylthioadenosine + Orthophosphate <=> Adenine + S-Methyl-5-thio-D-ribose 1-phosphate (R01402, EC 2.4.2.28). Catalysed by 5'-methylthioadenosine phosphorylase: CDEST_08819 (87945322).
6. S-Methyl-5-thio-D-ribose 1-phosphate <=> S-Methyl-5-thio-D-ribulose 1-phosphate (R04420, EC 5.3.1.23). Catalysed by methylthioribose-1-phosphate isomerase: CDEST_09290 (87945793).
7. S-Methyl-5-thio-D-ribulose 1-phosphate <=> 2,3-Diketo-5-methylthiopentyl-1-phosphate. S-Methyl-5-thio-D-ribulose 1-phosphate <=> 2,3-Diketo-5-methylthiopentyl-1-phosphate + H2O (R07392, EC 4.2.1.109). Catalysed by methylthioribulose-1-phosphate dehydratase: CDEST_02951 (87939454).
8. 2,3-Diketo-5-methylthiopentyl-1-phosphate <=> 2-Hydroxy-3-keto-5-methylthiopentenyl-1-phosphate. Reaction R07393. No gene is listed for this step.
9. 2-Hydroxy-3-keto-5-methylthiopentenyl-1-phosphate <=> 1,2-Dihydroxy-5-(methylthio)pent-1-en-3-one. Reaction R07394. No gene is listed for this step.
Alternative to steps 8-9: 2,3-Diketo-5-methylthiopentyl-1-phosphate <=> 1,2-Dihydroxy-5-(methylthio)pent-1-en-3-one. 2,3-Diketo-5-methylthiopentyl-1-phosphate + H2O <=> 1,2-Dihydroxy-5-(methylthio)pent-1-en-3-one + Orthophosphate (R07395, EC 3.1.3.77). Catalysed by enolase-phosphatase E1: CDEST_00865 (87937368).
10. 1,2-Dihydroxy-5-(methylthio)pent-1-en-3-one <=> 4-Methylthio-2-oxobutanoic acid. 1,2-Dihydroxy-5-(methylthio)pent-1-en-3-one + Oxygen <=> 4-Methylthio-2-oxobutanoic acid + Formate (R07364, EC 1.13.11.54). Catalysed by 1,2-dihydroxy-3-keto-5-methylthiopentene dioxygenase: CDEST_00845 (87937348).
11. 4-Methylthio-2-oxobutanoic acid => L-Methionine. Reaction R07396 or R12507. No gene is listed for this step.

Reaction sequence 14:
1. Oxaloacetate <=> Phosphoenolpyruvate. ATP + Oxaloacetate <=> ADP + Phosphoenolpyruvate + CO2 (R00341, EC 4.1.1.49). Catalysed by phosphoenolpyruvate carboxykinase (ATP): CDEST_11278 (87947778).
2. Phosphoenolpyruvate <=> 2-Phospho-D-glycerate. Reaction R00658 (CDEST_03327), as in step 9 of reaction sequence 9.
3. 2-Phospho-D-glycerate <=> 3-Phospho-D-glycerate. Reaction R01518 (CDEST_03609), as in step 8 of reaction sequence 9.
4. 3-Phospho-D-glycerate <=> 3-Phospho-D-glyceroyl phosphate. Reaction R01512 (CDEST_02219), as in step 7 of reaction sequence 9.
5. 3-Phospho-D-glyceroyl phosphate <=> D-Glyceraldehyde 3-phosphate. Reaction R01061 (CDEST_06731), as in step 6 of reaction sequence 9.
6. D-Glyceraldehyde 3-phosphate <=> Glycerone phosphate. Reaction R01015 (CDEST_00632, CDEST_10427), as in step 5 of reaction sequence 9.
7. Glycerone phosphate + D-Glyceraldehyde 3-phosphate <=> D-Fructose 1,6-bisphosphate. Reaction R01068 (CDEST_11299, CDEST_12615, CDEST_12778), as in step 4 of reaction sequence 9.
8. D-Fructose 1,6-bisphosphate <=> D-Fructose 6-phosphate. D-Fructose 1,6-bisphosphate + H2O <=> D-Fructose 6-phosphate + Orthophosphate (R00762, EC 3.1.3.11). Catalysed by fructose-1,6-bisphosphatase I: CDEST_11228 (87947728).

Reaction sequence 15:
1. Glycine <=> 5-Aminolevulinate. Succinyl-CoA + Glycine <=> 5-Aminolevulinate + CoA + CO2 (R00830, EC 2.3.1.37). Catalysed by 5-aminolevulinate synthase: CDEST_00907 (87937410), CDEST_11434 (87947934).
2. 5-Aminolevulinate <=> Porphobilinogen. 2 5-Aminolevulinate <=> Porphobilinogen + 2 H2O (R00036, EC 4.2.1.24). Catalysed by porphobilinogen synthase: CDEST_13992 (87950492).
3. Porphobilinogen <=> Hydroxymethylbilane. 4 Porphobilinogen + H2O <=> Hydroxymethylbilane + 4 Ammonia (R00084, EC 2.5.1.61). Catalysed by hydroxymethylbilane synthase: CDEST_04642 (87941145).
4. Hydroxymethylbilane <=> Uroporphyrinogen III. Hydroxymethylbilane <=> Uroporphyrinogen III + H2O (R03165, EC 4.2.1.75). Catalysed by uroporphyrinogen-III synthase: CDEST_03389 (87939892).
5. Uroporphyrinogen III <=> Coproporphyrinogen III. Uroporphyrinogen III <=> Coproporphyrinogen III + 4 CO2 (R03197, EC 4.1.1.37). Catalysed by uroporphyrinogen decarboxylase: CDEST_03243 (87939746).
6. Coproporphyrinogen III <=> Protoporphyrinogen IX. Coproporphyrinogen III + Oxygen <=> Protoporphyrinogen IX + 2 CO2 + 2 H2O (R03220, EC 1.3.3.3). Catalysed by coproporphyrinogen III oxidase: CDEST_06372 (87942875).
7. Protoporphyrinogen IX <=> Protoporphyrin. Protoporphyrinogen IX + 3 Oxygen <=> Protoporphyrin + 3 Hydrogen peroxide (R03222, EC 1.3.3.4). Catalysed by protoporphyrinogen/coproporphyrinogen III oxidase: CDEST_02691 (87939194).
8. Protoporphyrin <=> Heme. Protoporphyrin + Fe2+ <=> Heme + 2 H+ (R00310, EC 4.98.1.1). Catalysed by protoporphyrin/coproporphyrin ferrochelatase: CDEST_05423 (87941926).

Reaction sequence 16:
1. L-Tryptophan <=> L-Formylkynurenine. L-Tryptophan + Oxygen <=> L-Formylkynurenine (R00678, EC 1.13.11.52). Catalysed by indoleamine 2,3-dioxygenase: CDEST_02138 (87938641), CDEST_11832 (87948332), CDEST_13743 (87950243), CDEST_14117 (87950617).
2. L-Formylkynurenine <=> L-Kynurenine. L-Formylkynurenine + H2O <=> Formate + L-Kynurenine (R01959, EC 3.5.1.9). Catalysed by kynurenine formamidase: CDEST_05005 (87941508).
3. L-Kynurenine <=> 3-Hydroxy-L-kynurenine. L-Kynurenine + Oxygen + NADPH + H+ <=> 3-Hydroxy-L-kynurenine + NADP+ + H2O (R01960, EC 1.14.13.9). Catalysed by kynurenine 3-monooxygenase: CDEST_12782 (87949282).
4. 3-Hydroxy-L-kynurenine <=> 3-Hydroxyanthranilate. 3-Hydroxy-L-kynurenine + H2O <=> 3-Hydroxyanthranilate + L-Alanine (R02668, EC 3.7.1.3). Catalysed by kynureninase: CDEST_00196 (87936699), CDEST_11833 (87948333).
5. 3-Hydroxyanthranilate <=> 2-Amino-3-carboxymuconate semialdehyde. 3-Hydroxyanthranilate + Oxygen <=> 2-Amino-3-carboxymuconate semialdehyde (R02665, EC 1.13.11.6). Catalysed by 3-hydroxyanthranilate 3,4-dioxygenase: CDEST_02974 (87939477).
6. 2-Amino-3-carboxymuconate semialdehyde <=> Quinolinate. Quinolinate + H2O <=> 2-Amino-3-carboxymuconate semialdehyde (R04293). Non-enzymatic.
7. Quinolinate <=> Nicotinate D-ribonucleotide. Nicotinate D-ribonucleotide + Diphosphate + CO2 <=> Quinolinate + 5-Phospho-alpha-D-ribose 1-diphosphate (R03348, EC 2.4.2.19). Catalysed by nicotinate-nucleotide pyrophosphorylase (carboxylating): CDEST_07759 (87944262).
8. Nicotinate D-ribonucleotide <=> Deamino-NAD+. ATP + Nicotinate D-ribonucleotide <=> Diphosphate + Deamino-NAD+ (R03005, EC 2.7.7.1, 2.7.7.18). Catalysed by nicotinamide mononucleotide adenylyltransferase: CDEST_09367 (87945870); nicotinamide-nucleotide adenylyltransferase: CDEST_07424 (87943927).
9. Deamino-NAD+ <=> NAD+. ATP + Deamino-NAD+ + L-Glutamine + H2O <=> AMP + Diphosphate + NAD+ + L-Glutamate (R00257, EC 6.3.5.1). Catalysed by NAD+ synthase (glutamine-hydrolysing): CDEST_03058 (87939561), CDEST_11322 (87947822).

Reaction sequence 17:
1. Phosphoenolpyruvate + D-Erythrose 4-phosphate <=> 2-Dehydro-3-deoxy-D-arabino-heptonate 7-phosphate. Phosphoenolpyruvate + D-Erythrose 4-phosphate + H2O <=> 2-Dehydro-3-deoxy-D-arabino-heptonate 7-phosphate + Orthophosphate (R01826, EC 2.5.1.54). Catalysed by 3-deoxy-7-phosphoheptulonate synthase: CDEST_03025 (87939528), CDEST_11639 (87948139), CDEST_12518 (87949018).
2. 2-Dehydro-3-deoxy-D-arabino-heptonate 7-phosphate <=> 3-Dehydroquinate. 2-Dehydro-3-deoxy-D-arabino-heptonate 7-phosphate <=> 3-Dehydroquinate + Orthophosphate (R03083, EC 4.2.3.4). Catalysed by 3-dehydroquinate synthase: CDEST_05334 (87941837); pentafunctional AROM polypeptide: CDEST_06502 (87943005).
3. 3-Dehydroquinate <=> 3-Dehydroshikimate. 3-Dehydroquinate <=> 3-Dehydroshikimate + H2O (R03084, EC 4.2.1.10). Catalysed by 3-dehydroquinate dehydratase I: CDEST_13768 (87950268); 3-dehydroquinate dehydratase II: CDEST_07778 (87944281); pentafunctional AROM polypeptide: CDEST_06502.
4. 3-Dehydroshikimate <=> Shikimate. Shikimate + NADP+ <=> 3-Dehydroshikimate + NADPH + H+ (R02413, EC 1.1.1.25). Catalysed by pentafunctional AROM polypeptide: CDEST_06502.
5. Shikimate <=> Shikimate 3-phosphate. ATP + Shikimate <=> ADP + Shikimate 3-phosphate (R02412, EC 2.7.1.71). Catalysed by pentafunctional AROM polypeptide: CDEST_06502.
6. Shikimate 3-phosphate <=> 5-O-(1-Carboxyvinyl)-3-phosphoshikimate. Phosphoenolpyruvate + Shikimate 3-phosphate <=> Orthophosphate + 5-O-(1-Carboxyvinyl)-3-phosphoshikimate (R03460, EC 2.5.1.19). Catalysed by pentafunctional AROM polypeptide: CDEST_06502.
7. 5-O-(1-Carboxyvinyl)-3-phosphoshikimate <=> Chorismate. 5-O-(1-Carboxyvinyl)-3-phosphoshikimate <=> Chorismate + Orthophosphate (R01714, EC 4.2.3.5). Catalysed by chorismate synthase: CDEST_07415 (87943918).

Reaction sequence 18 (genes listed for only part of it):
1. 4-Hydroxybenzoate + all-trans-Polyprenyl diphosphate <=> 4-Hydroxy-3-polyprenylbenzoate. all-trans-Polyprenyl diphosphate + 4-Hydroxybenzoate <=> 4-Hydroxy-3-polyprenylbenzoate + Diphosphate (R05000, EC 2.5.1.39). Catalysed by 4-hydroxybenzoate polyprenyltransferase: CDEST_06381 (87942884).
2. 4-Hydroxy-3-polyprenylbenzoate <=> 3,4-Dihydroxy-5-polyprenylbenzoate. 4-Hydroxy-3-polyprenylbenzoate + 2 Reduced [2Fe-2S] ferredoxin + Oxygen + 2 H+ <=> 3,4-Dihydroxy-5-polyprenylbenzoate + 2 Oxidized [2Fe-2S] ferredoxin + H2O (R08770, EC 1.14.15.45). Catalysed by 4-hydroxy-3-polyprenylbenzoate 5-hydroxylase / 2-methoxy-6-polyprenylphenol 4-hydroxylase: CDEST_02621 (87939124).
3. 3,4-Dihydroxy-5-polyprenylbenzoate <=> 3-Methoxy-4-hydroxy-5-polyprenylbenzoate. 3,4-Dihydroxy-5-polyprenylbenzoate + S-Adenosyl-L-methionine <=> 3-Methoxy-4-hydroxy-5-polyprenylbenzoate + S-Adenosyl-L-homocysteine (R08771, EC 2.1.1.114). Catalysed by polyprenyldihydroxybenzoate methyltransferase / 3-demethylubiquinol 3-O-methyltransferase: CDEST_08754 (87945257).
4. 3-Methoxy-4-hydroxy-5-polyprenylbenzoate <=> 2-Polyprenyl-6-methoxyphenol. 3-Methoxy-4-hydroxy-5-polyprenylbenzoate <=> 2-Polyprenyl-6-methoxyphenol + CO2 (R08772, EC 4.1.1.130). Catalysed by 4-hydroxy-3-methoxy-5-polyprenylbenzoate decarboxylase: CDEST_14550 (87951050).
5. 2-Polyprenyl-6-methoxyphenol <=> 2-Methoxy-6-all-trans-polyprenyl-1,4-benzoquinol. 2-Polyprenyl-6-methoxyphenol + 2 Reduced [2Fe-2S] ferredoxin + Oxygen + 2 H+ <=> 2-Methoxy-6-all-trans-polyprenyl-1,4-benzoquinol + 2 Oxidized [2Fe-2S] ferredoxin + H2O (R13426, EC 1.14.15.46). Catalysed by 4-hydroxy-3-polyprenylbenzoate 5-hydroxylase / 2-methoxy-6-polyprenylphenol 4-hydroxylase: CDEST_02621.
6. 2-Methoxy-6-all-trans-polyprenyl-1,4-benzoquinol <=> 5-Methoxy-2-methyl-3-(all-trans-polyprenyl)benzene-1,4-diol. S-Adenosyl-L-methionine + 2-Methoxy-6-all-trans-polyprenyl-1,4-benzoquinol <=> S-Adenosyl-L-homocysteine + 5-Methoxy-2-methyl-3-(all-trans-polyprenyl)benzene-1,4-diol (R09737, EC 2.1.1.201). Catalysed by 2-methoxy-6-polyprenyl-1,4-benzoquinol methylase: CDEST_08806 (87945309).
7. 5-Methoxy-2-methyl-3-(all-trans-polyprenyl)benzene-1,4-diol => 2-Polyprenyl-3-methyl-6-methoxy-1,4-benzoquinone. Reaction R13456. No gene is listed for this step.
8. 2-Polyprenyl-3-methyl-6-methoxy-1,4-benzoquinone <=> 2-Polyprenyl-3-methyl-5-hydroxy-6-methoxy-1,4-benzoquinone. 2-Polyprenyl-3-methyl-6-methoxy-1,4-benzoquinone + NADH + Oxygen <=> 2-Polyprenyl-3-methyl-5-hydroxy-6-methoxy-1,4-benzoquinone + NAD+ + H2O (R13408, EC 1.14.13.253). Catalysed by 3-demethoxyubiquinone 3-hydroxylase (NADH): CDEST_13830 (87950330).
9. 2-Polyprenyl-3-methyl-5-hydroxy-6-methoxy-1,4-benzoquinone <=> Ubiquinone. 2-Polyprenyl-3-methyl-5-hydroxy-6-methoxy-1,4-benzoquinone + S-Adenosyl-L-methionine <=> Ubiquinone + S-Adenosyl-L-homocysteine (R08781, EC 2.1.1.64). Catalysed by polyprenyldihydroxybenzoate methyltransferase / 3-demethylubiquinol 3-O-methyltransferase: CDEST_08754.

Reaction sequence 19:
1. Acetyl-CoA <=> Acetoacetyl-CoA. 2 Acetyl-CoA <=> CoA + Acetoacetyl-CoA (R00238, EC 2.3.1.16, 2.3.1.9). Catalysed by acetyl-CoA C-acetyltransferase: CDEST_05257 (87941760), CDEST_12245 (87948745); acetyl-CoA acyltransferase 1: CDEST_05901 (87942404), CDEST_11141 (87947641), CDEST_11748 (87948248).
2. Acetoacetyl-CoA + Acetyl-CoA <=> (S)-3-Hydroxy-3-methylglutaryl-CoA. (S)-3-Hydroxy-3-methylglutaryl-CoA + CoA <=> Acetyl-CoA + H2O + Acetoacetyl-CoA (R01978, EC 2.3.3.10). Catalysed by hydroxymethylglutaryl-CoA synthase: CDEST_11218 (87947718), CDEST_11411 (87947911).
3. (S)-3-Hydroxy-3-methylglutaryl-CoA <=> (R)-Mevalonate. (R)-Mevalonate + CoA + 2 NADP+ <=> (S)-3-Hydroxy-3-methylglutaryl-CoA + 2 NADPH + 2 H+ (R02082, EC 1.1.1.34). Catalysed by hydroxymethylglutaryl-CoA reductase (NADPH): CDEST_07221 (87943724), CDEST_11882 (87948382).
4. (R)-Mevalonate <=> (R)-5-Phosphomevalonate. ATP + (R)-Mevalonate <=> ADP + (R)-5-Phosphomevalonate (R02245, EC 2.7.1.36). Catalysed by mevalonate kinase: CDEST_04565 (87941068).
5. (R)-5-Phosphomevalonate <=> (R)-5-Diphosphomevalonate. ATP + (R)-5-Phosphomevalonate <=> ADP + (R)-5-Diphosphomevalonate (R03245, EC 2.7.4.2). Catalysed by phosphomevalonate kinase: CDEST_05471 (87941974).
6. (R)-5-Diphosphomevalonate <=> Isopentenyl diphosphate. ATP + (R)-5-Diphosphomevalonate <=> ADP + Orthophosphate + Isopentenyl diphosphate + CO2 (R01121, EC 4.1.1.33). Catalysed by diphosphomevalonate decarboxylase: CDEST_06090 (87942593).
7. Isopentenyl diphosphate <=> Dimethylallyl diphosphate (R01123, EC 5.3.3.2). Catalysed by isopentenyl-diphosphate Delta-isomerase: CDEST_05552 (87942055).

Reaction sequence 20:
1. L-Glutamate <=> N-Acetyl-L-glutamate. Acetyl-CoA + L-Glutamate <=> CoA + N-Acetyl-L-glutamate (R00259, EC 2.3.1.1). Catalysed by amino-acid N-acetyltransferase: CDEST_05086 (87941589); glutamate N-acetyltransferase / amino-acid N-acetyltransferase: CDEST_04815 (87941318).
2. N-Acetyl-L-glutamate <=> N-Acetyl-L-glutamate 5-phosphate. ATP + N-Acetyl-L-glutamate <=> ADP + N-Acetyl-L-glutamate 5-phosphate (R02649, EC 2.7.2.8). Catalysed by N-acetyl-gamma-glutamyl-phosphate reductase / acetylglutamate kinase: CDEST_07846 (87944349).
3. N-Acetyl-L-glutamate 5-phosphate <=> N-Acetyl-L-glutamate 5-semialdehyde. N-Acetyl-L-glutamate 5-semialdehyde + Orthophosphate + NADP+ <=> N-Acetyl-L-glutamate 5-phosphate + NADPH + H+ (R03443, EC 1.2.1.38). Catalysed by N-acetyl-gamma-glutamyl-phosphate reductase / acetylglutamate kinase: CDEST_07846.
4. N-Acetyl-L-glutamate 5-semialdehyde <=> N-Acetylornithine. N-Acetylornithine + 2-Oxoglutarate <=> N-Acetyl-L-glutamate 5-semialdehyde + L-Glutamate (R02283, EC 2.6.1.11). Catalysed by acetylornithine aminotransferase: CDEST_07342 (87943845).
5. N-Acetylornithine <=> L-Ornithine. N-Acetylornithine + H2O <=> Acetate + L-Ornithine (R00669, EC 3.5.1.16). Catalysed by acetylornithine deacetylase: CDEST_06147 (87942650), CDEST_09291 (87945794). Alternatively: N-Acetylornithine + L-Glutamate <=> L-Ornithine + N-Acetyl-L-glutamate (R02282, EC 2.3.1.35). Catalysed by glutamate N-acetyltransferase / amino-acid N-acetyltransferase: CDEST_04815.

Reaction sequence 21:
1. L-Tyrosine <=> 3-(4-Hydroxyphenyl)pyruvate. L-Tyrosine + 2-Oxoglutarate <=> 3-(4-Hydroxyphenyl)pyruvate + L-Glutamate (R00734, EC 2.6.1.1, 2.6.1.5, 2.6.1.57, 2.6.1.9). Catalysed by histidinol-phosphate aminotransferase: CDEST_08535; aromatic amino acid aminotransferase I / 2-aminoadipate transaminase: CDEST_02695; aspartate aminotransferase, cytoplasmic: CDEST_03574 (87940077), CDEST_05479 (87941982); aspartate aminotransferase, mitochondrial: CDEST_08633 (87945136). Alternatively: L-Tyrosine + H2O + Oxygen <=> 3-(4-Hydroxyphenyl)pyruvate + Ammonia + Hydrogen peroxide (R00729, EC 1.4.3.2). Catalysed by L-amino-acid oxidase: CDEST_09229 (87945732).
2. 3-(4-Hydroxyphenyl)pyruvate <=> Homogentisate. 3-(4-Hydroxyphenyl)pyruvate + Oxygen <=> Homogentisate + CO2 (R02521, EC 1.13.11.27). Catalysed by 4-hydroxyphenylpyruvate dioxygenase: CDEST_06540 (87943043).
3. Homogentisate <=> 4-Maleylacetoacetate. Homogentisate + Oxygen <=> 4-Maleylacetoacetate (R02519, EC 1.13.11.5). Catalysed by homogentisate 1,2-dioxygenase: CDEST_02506 (87939009), CDEST_05282 (87941785), CDEST_10710 (87947210), CDEST_11320 (87947820).
4. 4-Maleylacetoacetate <=> 4-Fumarylacetoacetate (R03181, EC 5.2.1.2). Catalysed by maleylacetoacetate isomerase: CDEST_03848 (87940351).
5. 4-Fumarylacetoacetate <=> Acetoacetate + Fumarate. Acetoacetate + Fumarate <=> 4-Fumarylacetoacetate + H2O (R01364, EC 3.7.1.2). Catalysed by fumarylacetoacetase: CDEST_03847 (87940350), CDEST_05018 (87941521), CDEST_10709 (87947209), CDEST_15229 (87951729).

Reaction sequence 22:
1. Acetyl-CoA + Oxaloacetate <=> Citrate. Reaction R00351 (CDEST_06315, CDEST_11574, CDEST_07623), as in step 1 of reaction sequence 3.
2. Citrate <=> cis-Aconitate. Reaction R01325 (CDEST_10170, CDEST_12641), as in step 2 of reaction sequence 3.
3. cis-Aconitate <=> Isocitrate. Reaction R01900 (CDEST_10170, CDEST_12641), as in step 2 of reaction sequence 3.
4. Isocitrate <=> Glyoxylate. Isocitrate <=> Succinate + Glyoxylate (R00479, EC 4.1.3.1). Catalysed by isocitrate/methylisocitrate lyase: CDEST_07624 (87944127), CDEST_13625 (87950125).
5. Acetyl-CoA + Glyoxylate <=> (S)-Malate. (S)-Malate + CoA <=> Acetyl-CoA + H2O + Glyoxylate (R00472, EC 2.3.3.9). Catalysed by malate synthase: CDEST_04204 (87940707), CDEST_08254 (87944757).
6. (S)-Malate <=> Oxaloacetate. Reaction R00342 (CDEST_00876, CDEST_03969, CDEST_05887), as in step 10 of reaction sequence 3.

Reaction sequence 23:
1. Propanoyl-CoA <=> Propenoyl-CoA. Propanoyl-CoA + Oxygen <=> Propenoyl-CoA + Hydrogen peroxide (R12356, EC 1.3.3.6). Catalysed by acyl-CoA oxidase: CDEST_09516 (87946019).
2. Propenoyl-CoA <=> 3-Hydroxypropionyl-CoA. 3-Hydroxypropionyl-CoA <=> Propenoyl-CoA + H2O (R03045, EC 4.2.1.17, 4.2.1.-). Catalysed by enoyl-CoA hydratase: CDEST_00430 (87936933), CDEST_01208 (87937711); multifunctional beta-oxidation protein: CDEST_08419 (87944922).
3. 3-Hydroxypropionyl-CoA <=> 3-Hydroxypropanoate. 3-Hydroxypropanoate + CoA <=> 3-Hydroxypropionyl-CoA + H2O (R03158, EC 3.1.2.4). Catalysed by 3-hydroxyisobutyryl-CoA hydrolase: CDEST_04708 (87941211).
4. 3-Hydroxypropanoate <=> 3-Oxopropanoate. 3-Hydroxypropanoate + NAD+ <=> 3-Oxopropanoate + NADH + H+ (R01608, EC 1.1.1.59). Catalysed by 3-hydroxyisobutyrate/3-hydroxypropionate dehydrogenase: CDEST_10576 (87947076).
5. 3-Oxopropanoate <=> Acetyl-CoA. 3-Oxopropanoate + CoA + NAD+ <=> Acetyl-CoA + CO2 + NADH + H+ (R00705, EC 1.2.1.18, 1.2.1.27). Catalysed by malonate-semialdehyde dehydrogenase (acetylating) / methylmalonate-semialdehyde dehydrogenase: CDEST_02953 (87939456). Alternatively: 3-Oxopropanoate + CoA + NADP+ <=> Acetyl-CoA + CO2 + NADPH + H+ (R00706, EC 1.2.1.18). Catalysed by malonate-semialdehyde dehydrogenase (acetylating) / methylmalonate-semialdehyde dehydrogenase: CDEST_02953.

Reaction sequence 24 (genes listed for only part of it):
1. Geranylgeranyl diphosphate <=> Prephytoene diphosphate. 2 Geranylgeranyl diphosphate <=> Diphosphate + Prephytoene diphosphate (R02065, EC 2.5.1.32). Catalysed by 15-cis-phytoene synthase / lycopene beta-cyclase: CDEST_08157 (87944660).
2. Prephytoene diphosphate <=> 15-cis-Phytoene. Prephytoene diphosphate <=> Diphosphate + 15-cis-Phytoene (R04218, EC 2.5.1.32). Catalysed by 15-cis-phytoene synthase / lycopene beta-cyclase: CDEST_08157.
3. 15-cis-Phytoene <=> 15,9'-dicis-Phytofluene. Reaction R09653. No gene is listed for this step.
4. 15,9'-dicis-Phytofluene <=> 9,15,9'-tricis-zeta-Carotene. Reaction R09654. No gene is listed for this step.
5. 9,15,9'-tricis-zeta-Carotene <=> 9,9'-dicis-zeta-Carotene. Reaction R09655. No gene is listed for this step.
6. 9,9'-dicis-zeta-Carotene <=> 7,9,9'-tricis-Neurosporene. Reaction R09656. No gene is listed for this step.
7. 7,9,9'-tricis-Neurosporene <=> 7,9,7',9'-tetracis-Lycopene. Reaction R09658. No gene is listed for this step.
8. 7,9,7',9'-tetracis-Lycopene <=> Lycopene. Reaction R07512. No gene is listed for this step.
9. From the product of step 2: 15-cis-Phytoene <=> all-trans-Phytofluene. 15-cis-Phytoene + Acceptor <=> all-trans-Phytofluene + Reduced acceptor (R09692, EC 1.3.99.30). Catalysed by phytoene desaturase (3,4-didehydrolycopene-forming): CDEST_08156 (87944659).
10. all-trans-Phytofluene <=> all-trans-zeta-Carotene. all-trans-Phytofluene + Acceptor <=> all-trans-zeta-Carotene + Reduced acceptor (R04787, EC 1.3.99.30). Catalysed by phytoene desaturase (3,4-didehydrolycopene-forming): CDEST_08156.

This pathway is Metabolic pathways - Colletotrichum destructivum.
KEGG pathway cdet01100
